One subsystem of BiGGr 562_61488, a genome-scale metabolic model of Escherichia coli (genome 562.61488): 16 reactions and 16 genes.
The model file names no subsystems; reactions are grouped by the subsystem or pathway that their identifiers have in BiGG, VMH, KEGG or MetaCyc, so a group may be only a fragment of its pathway.

reaction | equation | compartment | EC | gene rule | PMID
3-isopropylmalate dehydrogenase | (2R,3S)-3-isopropylmalate(2-) + NAD(1-) => (2S)-2-isopropyl-3-oxosuccinate(2-) + hydron + NADH(2-) | cytosol | 1.1.1.85 | EEGBOGML_00830 or EEGBOGML_02174 | -
2-Oxo-4-methyl-3-carboxypentanoate decarboxylation | (2S)-2-isopropyl-3-oxosuccinate(2-) + hydron => 4-methyl-2-oxopentanoate + CO2 | cytosol | 1.1.1.85 | none (spontaneous) | -
leucine transaminase (irreversible) | 4-methyl-2-oxopentanoate + L-glutamate(1-) => 2-oxoglutarate(2-) + L-leucine zwitterion | cytosol | 2.6.1.42, 2.6.1.6, 2.6.1.67 | EEGBOGML_00044 or EEGBOGML_00360 | -
isoleucine transaminase | 2-oxoglutarate(2-) + L-isoleucine zwitterion <=> (S)-3-methyl-2-oxovalerate + L-glutamate(1-) | cytosol | 2.6.1.42 | EEGBOGML_00044 | -
valine transaminase | 2-oxoglutarate(2-) + L-valine zwitterion <=> 3-methyl-2-oxobutanoate + L-glutamate(1-) | cytosol | 2.6.1.42, 2.6.1.6 | EEGBOGML_00044 | -
2-isopropylmalate synthase | 3-methyl-2-oxobutanoate + acetyl-CoA(4-) + H2O => (2S)-2-isopropylmalate(2-) + coenzyme A(4-) + hydron | cytosol | 2.3.3.13 | EEGBOGML_00831 | -
2-isopropylmalate hydratase | 2-isopropylmaleate(2-) + H2O <=> (2S)-2-isopropylmalate(2-) | cytosol | 4.2.1.33 | EEGBOGML_00828 and EEGBOGML_00829 | -
2-aceto-2-hydroxybutanoate synthase | 2-oxobutanoate + hydron + pyruvate => (S)-2-acetyl-2-hydroxybutanoate + CO2 | cytosol | 2.2.1.6 | (EEGBOGML_05006 and EEGBOGML_05007) or (EEGBOGML_00833 and EEGBOGML_00834) | -
ketol-acid reductoisomerase (2-Acetolactate) | (S)-2-acetyl-2-hydroxybutanoate + hydron + NADPH(4-) <=> (2R,3R)-2,3-dihydroxy-3-methylpentanoate + NADP(3-) | cytosol | 1.1.1.86 | EEGBOGML_00048 | -
Dihydroxy-acid dehydratase (2,3-dihydroxy-3-methylpentanoate) | (2R,3R)-2,3-dihydroxy-3-methylpentanoate => (S)-3-methyl-2-oxovalerate + H2O | cytosol | 4.2.1.9 | EEGBOGML_00045 | -
ketol-acid reductoisomerase (2,3-dihydroxy-3-methylbutanoate) | (R)-2,3-dihydroxy-3-methylbutanoate + NADP(3-) <=> (2S)-2-hydroxy-2-methyl-3-oxobutanoate + hydron + NADPH(4-) | cytosol | 1.1.1.383, 1.1.1.86 | EEGBOGML_00048 | -
acetolactate synthase | hydron + 2 pyruvate => (2S)-2-hydroxy-2-methyl-3-oxobutanoate + CO2 | cytosol | 2.2.1.6 | (EEGBOGML_00833 and EEGBOGML_00834) or (EEGBOGML_05006 and EEGBOGML_05007) | -
Valine-pyruvate aminotransferase | 3-methyl-2-oxobutanoate + L-alanine <=> pyruvate + L-valine zwitterion | cytosol | 2.6.1.66 | EEGBOGML_04882 | -
dihydroxy-acid dehydratase (2,3-dihydroxy-3-methylbutanoate) | (R)-2,3-dihydroxy-3-methylbutanoate => 3-methyl-2-oxobutanoate + H2O | cytosol | 4.2.1.9 | EEGBOGML_00045 | -
3-isopropylmalate dehydratase | (2R,3S)-3-isopropylmalate(2-) <=> 2-isopropylmaleate(2-) + H2O | cytosol | 4.2.1.33 | EEGBOGML_00828 and EEGBOGML_00829 | -
L-threonine deaminase | L-threonine zwitterion => 2-oxobutanoate + ammonium | cytosol | 4.3.1.19 | EEGBOGML_00046 or EEGBOGML_04398 | -

Subsystem: Valine, leucine, and isoleucine metabolism